# Triacylglycerol Degradation TG(22:1(13Z)/18:1(9Z)/18:1(11Z)) (SMP0014080, PW014944)

Organism: Arabidopsis thaliana
Category: Metabolite Pathway / Metabolic

## Reactions and transport
1. Water + TG(22:1(13Z)/18:1(9Z)/18:1(11Z)) => DG(22:1(13Z)/18:1(9Z)/0:0) + Hydrogen Ion + cis-Vaccenic acid; enzyme: triacylglycerol lipase (SDP1); EC 3.1.1.3
2. Water + DG(22:1(13Z)/18:1(9Z)/0:0) => MG(0:0/18:1(9Z)/0:0) + Hydrogen Ion + Erucic acid; enzyme: diglyceride lipase (?); EC 3.1.1.34/3.1.1.79
3. MG(0:0/18:1(9Z)/0:0) => MG(18:1(9Z)/0:0/0:0); spontaneous
4. Water + MG(18:1(9Z)/0:0/0:0) => Glycerol + Oleic acid + Hydrogen Ion; enzyme: acylhydrolase (DSEL); EC 3.1.1.23
5. Glycerol + Adenosine triphosphate <=> Adenosine diphosphate + Hydrogen Ion + Glycerol 3-phosphate; enzyme: glycerol kinase (NHO1); EC 2.7.1.30
6. Transport: Glycerol 3-phosphate [Cytosol] => Glycerol 3-phosphate [Mitochondrial Inner Membrane]; transporter: glycerol 3-phosphate transporter (?)
7. Glycerol 3-phosphate + an electron-transfer quinone => Glycerone phosphate + electron-transfer quinol; enzyme: glycerol-3-phosphate dehydrogenase (SDP6); EC 1.1.5.3

## Linked pathways
diacylglycerol and triacylglycerol biosynthesis via TG(22:1(13Z)/18:1(9Z)/18:1(11Z))

## Proteins
glycerol kinase (NHO1, Q9M8L4); acylhydrolase (DSEL, O49523); glycerol 3-phosphate transporter (?, Z0Z000); glycerol-3-phosphate dehydrogenase (SDP6, Q9SS48); diglyceride lipase (?, Z0Z000); triacylglycerol lipase (SDP1, Q9LZA6)

## Metabolites
Adenosine diphosphate; Adenosine triphosphate; DG(22:1(13Z)/18:1(9Z)/0:0); Erucic acid; Glycerol; Glycerol 3-phosphate; Glycerone phosphate; Hydrogen Ion; MG(0:0/18:1(9Z)/0:0); MG(18:1(9Z)/0:0/0:0); Oleic acid; TG(22:1(13Z)/18:1(9Z)/18:1(11Z)); Water; an electron-transfer quinone; cis-Vaccenic acid; electron-transfer quinol

## Summary
In higher plants, the primary seed storage reserve is triacylglycerol rather than carbohydrates. Thus, triacylglycerol degradation is an important pathway from which plants obtain energy for growth. First, triacylglycerol lipase, an enzyme localized to the oil body (storage vacuole) membrane, catalyzes the conversion of a triglyceride into a 1,2-diglyceride. Second, the predicted enzyme diglyceride lipase (coloured orange in the image) is theorized to catalyze the conversion of a 1,2-diglyceride iinto a 2-acylglycerol. Third, a 2-acylglycerol is spontaneously converted into a 1-monoglyceride. Fourth, acylhydrolase catalyzes the conversion of a 1-monoglyceride into glycerol. Fifth, glycerol kinase catalyzes the conversion of glycerol into glycerol 3-phosphate. Sixth, glycerol-3-phosphate dehydrogenase (coloured dark green in the image), localized to the mitochondrial inner membrane, catalyzes the conversion of glycerol 3-phosphate into glycerone phosphate.

## References
PMID 22303259, PMID 21477884, PMID 14756771, PMID 12586344, PMID 11130712, PMID 27862469, PMID 11130713